One subsystem of AGORA2 Cronobacter sakazakii 2151, a genome-scale metabolic model of Cronobacter sakazakii 2151, version 2.01: 9 reactions and 12 genes.

1. UDP-apiose:apigenin 7-O-beta-D-glucoside 2-O-beta-D-apiofuranosyltransferase
   Apigenin 7-O-beta-D-glucoside + UDP-apiose ⇌ Apigenin 7-O-[beta-D-apiosyl-(1->2)-beta-D-glucoside] + H+ + UDP  (cytosol)
   Genes: UOI_RS0107030

2. arabinotriose arabinosidase, periplasmatic
   Arabinotriose + 2 H2O → 3 L-arabinose  (periplasm)

3. ATP:L-arabinose 1-phosphotransferase
   L-arabinose + ATP ⇌ ADP + beta-L-Arabinose 1-phosphate  (cytosol)
   Genes: UOI_RS0103110 or WP_015387091.1

4. Digalacturonate hydrolase
   Digalacturonate + H2O ⇌ 2 D-Galacturonate  (cytosol)
   Genes: UOI_RS0107860

5. a-galactosidase (melibiose), EC 3.2.1.22
   H2O + Melibiose → D-Galactose + D-glucose  (cytosol)
   Genes: WP_004385155.1 or UOI_RS0103080
   MetaNetX MNXR93706

6. a-galactosidase (stachyose), EC 3.2.1.22
   H2O + Stachyose ⇌ D-Galactose + Raffinose  (cytosol)
   Genes: WP_004385155.1 or UOI_RS0103080
   MetaNetX MNXR35877

7. Raffinose galactohydrolase, EC 3.2.1.22
   H2O + Raffinose → D-Galactose + Sucrose  (cytosol)
   Genes: WP_004385155.1 or UOI_RS0103080
   MetaNetX MNXR32322

8. sucrose hydrolyzing enzyme, EC 3.2.1.26
   H2O + Sucrose → D-Fructose + D-glucose  (cytosol)
   Genes: (UOI_RS0108310 or WP_029464053.1 or WP_004386250.1) or WP_071603434.1
   MetaNetX MNXR93687

9. Vicianin hydrolase
   Benzaldehyde cyanohydrin + Vicianose ⇌ H2O + (R)-Vicianin  (cytosol)
   Genes: UOI_RS0116485 or UOI_RS0102670

Subsystem: Plant polysaccharide degradation